A KEGG organism pathway
Organism: Sphingobacterium sp. 21 (Prokaryotes > Bacteria > Bacteroidota > Sphingobacterium)
Derived from the reference map by orthology, which does not show that the pathway is active here.

Reaction sequence 1
Step 1: L-Glutamate => L-Glutamyl-tRNA(Glu). tRNA(Glu) + L-Glutamate + ATP <=> L-Glutamyl-tRNA(Glu) + Diphosphate + AMP (R05578, EC 6.1.1.17). Catalysed by glutamyl-tRNA synthetase: Sph21_1436.
Step 2: L-Glutamyl-tRNA(Glu) => (S)-4-Amino-5-oxopentanoate. L-Glutamyl-tRNA(Glu) + NADPH + H+ <=> (S)-4-Amino-5-oxopentanoate + tRNA(Glu) + NADP+ (R04109, EC 1.2.1.70). Catalysed by glutamyl-tRNA reductase: Sph21_5198.
Step 3: (S)-4-Amino-5-oxopentanoate => 5-Aminolevulinate. 5-Aminolevulinate <=> (S)-4-Amino-5-oxopentanoate (R02272, EC 5.4.3.8). Catalysed by glutamate-1-semialdehyde 2,1-aminomutase: Sph21_5195.
Step 4: 5-Aminolevulinate => Porphobilinogen. 2 5-Aminolevulinate <=> Porphobilinogen + 2 H2O (R00036, EC 4.2.1.24). Catalysed by porphobilinogen synthase: Sph21_5196.
Step 5: Porphobilinogen => Hydroxymethylbilane. 4 Porphobilinogen + H2O <=> Hydroxymethylbilane + 4 Ammonia (R00084, EC 2.5.1.61). Catalysed by hydroxymethylbilane synthase: Sph21_5197.
Step 6: Hydroxymethylbilane => Uroporphyrinogen III. Hydroxymethylbilane <=> Uroporphyrinogen III + H2O (R03165, EC 4.2.1.75). Catalysed by uroporphyrinogen-III synthase: Sph21_5244.
Step 7: Uroporphyrinogen III => Coproporphyrinogen III. Uroporphyrinogen III <=> Coproporphyrinogen III + 4 CO2 (R03197, EC 4.1.1.37). Catalysed by uroporphyrinogen decarboxylase: Sph21_5191.
Step 8: Coproporphyrinogen III => Protoporphyrinogen IX. Coproporphyrinogen III + Oxygen <=> Protoporphyrinogen IX + 2 CO2 + 2 H2O (R03220, EC 1.3.3.3). Catalysed by coproporphyrinogen III oxidase: Sph21_3359. Alternatively: Coproporphyrinogen III + 2 S-Adenosyl-L-methionine <=> Protoporphyrinogen IX + 2 CO2 + 2 L-Methionine + 2 5'-Deoxyadenosine (R06895, EC 1.3.98.3). Catalysed by oxygen-independent coproporphyrinogen III oxidase: Sph21_3524.
Step 9: Protoporphyrinogen IX => Protoporphyrin. Protoporphyrinogen IX + 3 Acceptor <=> Protoporphyrin + 3 Reduced acceptor (R12605, EC 1.3.99.-). Catalysed by protoporphyrinogen IX oxidase: Sph21_5190.
Step 10: Protoporphyrin => Heme. Protoporphyrin + Fe2+ <=> Heme + 2 H+ (R00310, EC 4.98.1.1). Catalysed by protoporphyrin/coproporphyrin ferrochelatase: Sph21_1071.

Reaction sequence 2
Step 1: GTP => 2,5-Diamino-6-(5-phospho-D-ribosylamino)pyrimidin-4(3H)-one. GTP + 4 H2O <=> Formate + 2,5-Diamino-6-(5-phospho-D-ribosylamino)pyrimidin-4(3H)-one + 2 Orthophosphate (R00425, EC 3.5.4.25). Catalysed by 3,4-dihydroxy 2-butanone 4-phosphate synthase / GTP cyclohydrolase II: Sph21_0565.
Step 2: 2,5-Diamino-6-(5-phospho-D-ribosylamino)pyrimidin-4(3H)-one => 5-Amino-6-(5'-phosphoribosylamino)uracil. 2,5-Diamino-6-(5-phospho-D-ribosylamino)pyrimidin-4(3H)-one + H2O <=> 5-Amino-6-(5'-phosphoribosylamino)uracil + Ammonia (R03459, EC 3.5.4.26). Catalysed by diaminohydroxyphosphoribosylaminopyrimidine deaminase / 5-amino-6-(5-phosphoribosylamino)uracil reductase: Sph21_3390.
Step 3: 5-Amino-6-(5'-phosphoribosylamino)uracil => 5-Amino-6-(5'-phospho-D-ribitylamino)uracil. 5-Amino-6-(5'-phospho-D-ribitylamino)uracil + NADP+ <=> 5-Amino-6-(5'-phosphoribosylamino)uracil + NADPH + H+ (R03458, EC 1.1.1.193). Catalysed by diaminohydroxyphosphoribosylaminopyrimidine deaminase / 5-amino-6-(5-phosphoribosylamino)uracil reductase: Sph21_3390.
Step 4: 5-Amino-6-(5'-phospho-D-ribitylamino)uracil => 5-Amino-6-(1-D-ribitylamino)uracil. 5-Amino-6-(5'-phospho-D-ribitylamino)uracil + H2O <=> 5-Amino-6-(1-D-ribitylamino)uracil + Orthophosphate (R07280, EC 3.1.3.104). Catalysed by FMN hydrolase / 5-amino-6-(5-phospho-D-ribitylamino)uracil phosphatase: Sph21_2691.
Step 5: New starting compound: D-Ribulose 5-phosphate => L-3,4-Dihydroxybutan-2-one 4-phosphate. D-Ribulose 5-phosphate <=> L-3,4-Dihydroxybutan-2-one 4-phosphate + Formate (R07281, EC 4.1.99.12). Catalysed by 3,4-dihydroxy 2-butanone 4-phosphate synthase / GTP cyclohydrolase II: Sph21_0565.
Step 6: 5-Amino-6-(1-D-ribitylamino)uracil + L-3,4-Dihydroxybutan-2-one 4-phosphate => 6,7-Dimethyl-8-(D-ribityl)lumazine. 5-Amino-6-(1-D-ribitylamino)uracil + L-3,4-Dihydroxybutan-2-one 4-phosphate <=> 6,7-Dimethyl-8-(D-ribityl)lumazine + 2 H2O + Orthophosphate (R04457, EC 2.5.1.78). Catalysed by 6,7-dimethyl-8-ribityllumazine synthase: Sph21_5259.
Step 7: 6,7-Dimethyl-8-(D-ribityl)lumazine => Riboflavin. 2 6,7-Dimethyl-8-(D-ribityl)lumazine <=> Riboflavin + 5-Amino-6-(1-D-ribitylamino)uracil (R00066, EC 2.5.1.9). Catalysed by riboflavin synthase: Sph21_3897.
Step 8: Riboflavin => FMN. ATP + Riboflavin <=> ADP + FMN (R00549, EC 2.7.1.26). Catalysed by riboflavin kinase / FMN adenylyltransferase: Sph21_0551.
Step 9: FMN => FAD. ATP + FMN <=> Diphosphate + FAD (R00161, EC 2.7.7.2). Catalysed by riboflavin kinase / FMN adenylyltransferase: Sph21_0551.

Reaction sequence 3 (genes listed for only part of it)
Step 1: GTP => Formamidopyrimidine nucleoside triphosphate. GTP + H2O <=> Formamidopyrimidine nucleoside triphosphate (R00428, EC 3.5.4.16). Catalysed by GTP cyclohydrolase IA: Sph21_1318.
Step 2: Formamidopyrimidine nucleoside triphosphate => 2,5-Diaminopyrimidine nucleoside triphosphate. Formamidopyrimidine nucleoside triphosphate + H2O <=> 2,5-Diaminopyrimidine nucleoside triphosphate + Formate (R05046, EC 3.5.4.16). Catalysed by GTP cyclohydrolase IA: Sph21_1318.
Step 3: 2,5-Diaminopyrimidine nucleoside triphosphate <=> 2,5-Diamino-6-(5'-triphosphoryl-3',4'-trihydroxy-2'-oxopentyl)-amino-4-oxopyrimidine (R05048, EC 3.5.4.16). Catalysed by GTP cyclohydrolase IA: Sph21_1318.
Step 4: 2,5-Diamino-6-(5'-triphosphoryl-3',4'-trihydroxy-2'-oxopentyl)-amino-4-oxopyrimidine => 7,8-Dihydroneopterin 3'-triphosphate. 7,8-Dihydroneopterin 3'-triphosphate + H2O <=> 2,5-Diamino-6-(5'-triphosphoryl-3',4'-trihydroxy-2'-oxopentyl)-amino-4-oxopyrimidine (R04639, EC 3.5.4.16). Catalysed by GTP cyclohydrolase IA: Sph21_1318.
Step 5: 7,8-Dihydroneopterin 3'-triphosphate => Dihydroneopterin phosphate. Reaction R04638. No gene is listed for this step.
Step 6: Dihydroneopterin phosphate => 7,8-Dihydroneopterin. Reaction R04621. No gene is listed for this step.
Alternative to steps 5-6: 7,8-Dihydroneopterin 3'-triphosphate => 7,8-Dihydroneopterin. 7,8-Dihydroneopterin 3'-triphosphate + 3 H2O <=> 7,8-Dihydroneopterin + 3 Orthophosphate (R04620, EC 3.1.3.1). Catalysed by alkaline phosphatase: Sph21_0968, Sph21_2898.
Step 7: 7,8-Dihydroneopterin => 6-(Hydroxymethyl)-7,8-dihydropterin. 7,8-Dihydroneopterin <=> Glycolaldehyde + 6-(Hydroxymethyl)-7,8-dihydropterin (R03504, EC 4.1.2.25). Catalysed by 7,8-dihydroneopterin aldolase/epimerase/oxygenase: Sph21_1748.
Step 8: 6-(Hydroxymethyl)-7,8-dihydropterin => 6-Hydroxymethyl-7,8-dihydropterin diphosphate. ATP + 6-(Hydroxymethyl)-7,8-dihydropterin <=> AMP + 6-Hydroxymethyl-7,8-dihydropterin diphosphate (R03503, EC 2.7.6.3). Catalysed by 2-amino-4-hydroxy-6-hydroxymethyldihydropteridine diphosphokinase: Sph21_4021.
Step 9: From the product of step 7: 6-(Hydroxymethyl)-7,8-dihydropterin => Dihydropteroate. 6-(Hydroxymethyl)-7,8-dihydropterin + 4-Aminobenzoate <=> Dihydropteroate + H2O (R03066, EC 2.5.1.15). Catalysed by dihydropteroate synthase: Sph21_5252.
Step 10: From the product of step 8: 6-Hydroxymethyl-7,8-dihydropterin diphosphate => Dihydropteroate. 6-Hydroxymethyl-7,8-dihydropterin diphosphate + 4-Aminobenzoate <=> Diphosphate + Dihydropteroate (R03067, EC 2.5.1.15). Catalysed by dihydropteroate synthase: Sph21_5252.
Step 11: Dihydropteroate => Dihydrofolate. ATP + Dihydropteroate + L-Glutamate <=> ADP + Orthophosphate + Dihydrofolate (R02237, EC 6.3.2.12, 6.3.2.17). Catalysed by dihydrofolate synthase / folylpolyglutamate synthase: Sph21_2223.
Step 12: Dihydrofolate <=> Tetrahydrofolate. Tetrahydrofolate + NAD+ <=> Dihydrofolate + NADH + H+ (R00936, EC 1.5.1.3). Catalysed by dihydrofolate reductase: Sph21_2972. Alternatively: Tetrahydrofolate + NADP+ <=> Dihydrofolate + NADPH + H+ (R00939, EC 1.5.1.3). Catalysed by dihydrofolate reductase: Sph21_2972.

Reaction sequence 4
Step 1: Chorismate => 3-[(1-Carboxyvinyl)oxy]benzoate. Chorismate <=> 3-[(1-Carboxyvinyl)oxy]benzoate + H2O (R10666, EC 4.2.1.151). Catalysed by chorismate dehydratase: Sph21_3377.
Step 2: 3-[(1-Carboxyvinyl)oxy]benzoate => 6-Amino-6-deoxyfutalosine. S-Adenosyl-L-methionine + 3-[(1-Carboxyvinyl)oxy]benzoate + H2O <=> 6-Amino-6-deoxyfutalosine + L-Methionine + HCO3- (R10667, EC 2.5.1.120). Catalysed by aminodeoxyfutalosine synthase: Sph21_3379.
Step 3: 6-Amino-6-deoxyfutalosine => Futalosine. 6-Amino-6-deoxyfutalosine + H2O <=> Futalosine + Ammonia (R10695, EC 3.5.4.40). Catalysed by aminodeoxyfutalosine deaminase: Sph21_1139.
Step 4: Futalosine => Dehypoxanthine futalosine. Futalosine + H2O <=> Dehypoxanthine futalosine + Hypoxanthine (R08587, EC 3.2.2.26). Catalysed by futalosine hydrolase: Sph21_1320.
Step 5: Dehypoxanthine futalosine => Cyclic dehypoxanthine futalosine. Dehypoxanthine futalosine + S-Adenosyl-L-methionine <=> Cyclic dehypoxanthine futalosine + 5'-Deoxyadenosine + L-Methionine (R08588, EC 1.21.98.1). Catalysed by cyclic dehypoxanthinyl futalosine synthase: Sph21_3052.
Step 6: Cyclic dehypoxanthine futalosine => 1,4-Dihydroxy-6-naphthoate. Cyclic dehypoxanthine futalosine <=> 1,4-Dihydroxy-6-naphthoate + Glycerone (R08589, EC 4.1.99.29). Catalysed by 5,8-dihydroxy-2-naphthoate synthase: Sph21_1321.

Reaction sequence 5
Step 1: UMP <=> UDP. ATP + UMP <=> ADP + UDP (R00158, EC 2.7.4.22). Catalysed by uridylate kinase: Sph21_1043.
Step 2: UDP <=> UTP. ATP + UDP <=> ADP + UTP (R00156, EC 2.7.4.6). Catalysed by nucleoside-diphosphate kinase: Sph21_1241.
Step 3: UTP => CTP. ATP + UTP + Ammonia <=> ADP + Orthophosphate + CTP (R00571, EC 6.3.4.2). Catalysed by CTP synthase: Sph21_3519. Alternatively: ATP + UTP + L-Glutamine + H2O <=> ADP + Orthophosphate + CTP + L-Glutamate (R00573, EC 6.3.4.2). Catalysed by CTP synthase: Sph21_3519.
Step 4: CTP <=> CDP. ATP + CDP <=> ADP + CTP (R00570, EC 2.7.4.6). Catalysed by nucleoside-diphosphate kinase: Sph21_1241.

Reaction sequence 6
Step 1: L-Valine <=> 3-Methyl-2-oxobutanoic acid. L-Valine + 2-Oxoglutarate <=> 3-Methyl-2-oxobutanoic acid + L-Glutamate (R01214, EC 2.6.1.42). Catalysed by branched-chain amino acid aminotransferase: Sph21_0743, Sph21_3549.
Step 2: 3-Methyl-2-oxobutanoic acid => 2-Dehydropantoate. 5,10-Methylenetetrahydrofolate + 3-Methyl-2-oxobutanoic acid + H2O <=> Tetrahydrofolate + 2-Dehydropantoate (R01226, EC 2.1.2.11). Catalysed by 3-methyl-2-oxobutanoate hydroxymethyltransferase: Sph21_0317.
Step 3: 2-Dehydropantoate => (R)-Pantoate. (R)-Pantoate + NADP+ <=> 2-Dehydropantoate + NADPH + H+ (R02472, EC 1.1.1.169). Catalysed by 2-dehydropantoate 2-reductase: Sph21_4591.
Step 4: New starting compound: L-Aspartate => beta-Alanine. L-Aspartate <=> beta-Alanine + CO2 (R00489, EC 4.1.1.11). Catalysed by aspartate 1-decarboxylase: Sph21_1637.
Step 5: (R)-Pantoate + beta-Alanine => Pantothenate. ATP + (R)-Pantoate + beta-Alanine <=> AMP + Diphosphate + Pantothenate (R02473, EC 6.3.2.1). Catalysed by pantoate--beta-alanine ligase: Sph21_1636.

Reaction sequence 7
Step 1: Pantothenate => D-4'-Phosphopantothenate. ATP + Pantothenate <=> ADP + D-4'-Phosphopantothenate (R03018, EC 2.7.1.33). Catalysed by type I pantothenate kinase: Sph21_3443.
Step 2: D-4'-Phosphopantothenate => (R)-4'-Phosphopantothenoyl-L-cysteine. CTP + D-4'-Phosphopantothenate + L-Cysteine <=> CMP + Diphosphate + (R)-4'-Phosphopantothenoyl-L-cysteine (R04231, EC 6.3.2.5). Catalysed by phosphopantothenoylcysteine decarboxylase / phosphopantothenate---cysteine ligase: Sph21_1762.
Step 3: (R)-4'-Phosphopantothenoyl-L-cysteine => Pantetheine 4'-phosphate. (R)-4'-Phosphopantothenoyl-L-cysteine <=> Pantetheine 4'-phosphate + CO2 (R03269, EC 4.1.1.36). Catalysed by phosphopantothenoylcysteine decarboxylase / phosphopantothenate---cysteine ligase: Sph21_1762.
Step 4: Pantetheine 4'-phosphate => Dephospho-CoA. ATP + Pantetheine 4'-phosphate <=> Diphosphate + Dephospho-CoA (R03035, EC 2.7.7.3). Catalysed by pantetheine-phosphate adenylyltransferase: Sph21_3153.
Step 5: Dephospho-CoA => CoA. ATP + Dephospho-CoA <=> ADP + CoA (R00130, EC 2.7.1.24). Catalysed by dephospho-CoA kinase: Sph21_4003.

Reaction sequence 8
Step 1: Pimeloyl-[acyl-carrier protein] => 8-Amino-7-oxononanoate. Pimeloyl-[acyl-carrier protein] + L-Alanine <=> 8-Amino-7-oxononanoate + Acyl-carrier protein + CO2 (R10124, EC 2.3.1.47). Catalysed by 8-amino-7-oxononanoate synthase: Sph21_3313.
Step 2: New starting compound: Pimeloyl-CoA => 8-Amino-7-oxononanoate. Pimeloyl-CoA + L-Alanine <=> 8-Amino-7-oxononanoate + CoA + CO2 (R03210, EC 2.3.1.47). Catalysed by 8-amino-7-oxononanoate synthase: Sph21_3313.
Step 3: 8-Amino-7-oxononanoate => 7,8-Diaminononanoate. S-Adenosyl-L-methionine + 8-Amino-7-oxononanoate <=> S-Adenosyl-4-methylthio-2-oxobutanoate + 7,8-Diaminononanoate (R03231, EC 2.6.1.62). Catalysed by adenosylmethionine---8-amino-7-oxononanoate aminotransferase: Sph21_3316.
Step 4: 7,8-Diaminononanoate => Dethiobiotin. ATP + 7,8-Diaminononanoate + CO2 <=> ADP + Orthophosphate + Dethiobiotin (R03182, EC 6.3.3.3). Catalysed by dethiobiotin synthetase: Sph21_3314.
Step 5: Dethiobiotin => Biotin. Dethiobiotin + Sulfur donor + 2 S-Adenosyl-L-methionine + 2 e- + 2 H+ <=> Biotin + 2 L-Methionine + 2 5'-Deoxyadenosine (R01078, EC 2.8.1.6). Catalysed by biotin synthase: Sph21_3315.

Reaction sequence 9
Step 1: IMP => N6-(1,2-Dicarboxyethyl)-AMP. GTP + IMP + L-Aspartate <=> GDP + Orthophosphate + N6-(1,2-Dicarboxyethyl)-AMP (R01135, EC 6.3.4.4). Catalysed by adenylosuccinate synthase: Sph21_2993, Sph21_4725.
Step 2: N6-(1,2-Dicarboxyethyl)-AMP => AMP. N6-(1,2-Dicarboxyethyl)-AMP <=> Fumarate + AMP (R01083, EC 4.3.2.2). Catalysed by adenylosuccinate lyase: Sph21_3621.
Step 3: AMP => ADP. ATP + AMP <=> 2 ADP (R00127, EC 2.7.4.3). Catalysed by adenylate kinase: Sph21_0074.
Step 4: ADP => ATP. ATP + NDP <=> ADP + Nucleoside triphosphate (R00331, EC 2.7.4.6). Catalysed by nucleoside-diphosphate kinase: Sph21_1241.

Reaction sequence 10
Step 1: Octanoyl-[acp] => [Lipoyl-carrier protein E2]-N6-octanoyl-L-lysine. Octanoyl-[acp] + Lipoyl-carrier protein E2 <=> [Lipoyl-carrier protein E2]-N6-octanoyl-L-lysine + Acyl-carrier protein (R12427, EC 2.3.1.181). Catalysed by lipoyl(octanoyl) transferase: Sph21_0702.
Step 2: [Lipoyl-carrier protein E2]-N6-octanoyl-L-lysine => Enzyme N6-(dihydrolipoyl)lysine. [Lipoyl-carrier protein E2]-N6-octanoyl-L-lysine + [Fe-S] cluster scaffold protein carrying a [4Fe-4S]2+ cluster + 2 S-Adenosyl-L-methionine + 2 Reduced [2Fe-2S] ferredoxin + 8 H+ <=> Enzyme N6-(dihydrolipoyl)lysine + [Fe-S] cluster scaffold protein + 2 Hydrogen sulfide + 4 Fe2+ + 2 L-Methionine + 2 5'-Deoxyadenosine + 2 Oxidized [2Fe-2S] ferredoxin (R12423, EC 2.8.1.8). Catalysed by lipoyl synthase: Sph21_5263.
Step 3: From the substrate of step 1: Octanoyl-[acp] => [Glycine cleavage system H]-N6-octanoyl-L-lysine. Octanoyl-[acp] + Glycine cleavage system H <=> [Glycine cleavage system H]-N6-octanoyl-L-lysine + Acyl-carrier protein (R12428, EC 2.3.1.181). Catalysed by lipoyl(octanoyl) transferase: Sph21_0702.
Step 4: [Glycine cleavage system H]-N6-octanoyl-L-lysine => Dihydrolipoylprotein. [Glycine cleavage system H]-N6-octanoyl-L-lysine + [Fe-S] cluster scaffold protein carrying a [4Fe-4S]2+ cluster + 2 S-Adenosyl-L-methionine + 2 Reduced [2Fe-2S] ferredoxin + 8 H+ <=> Dihydrolipoylprotein + [Fe-S] cluster scaffold protein + 2 Hydrogen sulfide + 4 Fe2+ + 2 L-Methionine + 2 5'-Deoxyadenosine + 2 Oxidized [2Fe-2S] ferredoxin (R12424, EC 2.8.1.8). Catalysed by lipoyl synthase: Sph21_5263.

Reaction sequence 11 (genes listed for only part of it)
Step 1: Sulfur-carrier protein => Adenylyl-[sulfur-carrier protein]. Reaction R07459. No gene is listed for this step.
Step 2: Adenylyl-[sulfur-carrier protein] => Thiocarboxy-[sulfur-carrier protein]. Reaction R07461. No gene is listed for this step.
Step 3: New starting compound: L-Tyrosine => Iminoglycine. L-Tyrosine + S-Adenosyl-L-methionine + Reduced acceptor <=> Iminoglycine + 4-Cresol + 5'-Deoxyadenosine + L-Methionine + Acceptor (R10246, EC 4.1.99.19). Catalysed by 2-iminoacetate synthase: Sph21_1383.
Step 4: 1-Deoxy-D-xylulose 5-phosphate + Iminoglycine + Thiocarboxy-[sulfur-carrier protein] => 2-[(2R,5Z)-2-Carboxy-4-methylthiazol-5(2H)-ylidene]ethyl phosphate. 1-Deoxy-D-xylulose 5-phosphate + Iminoglycine + Thiocarboxy-[sulfur-carrier protein] <=> 2-[(2R,5Z)-2-Carboxy-4-methylthiazol-5(2H)-ylidene]ethyl phosphate + Sulfur-carrier protein + 2 H2O (R10247, EC 2.8.1.10). Catalysed by thiazole synthase: Sph21_1384.
Step 5: 2-[(2R,5Z)-2-Carboxy-4-methylthiazol-5(2H)-ylidene]ethyl phosphate => 2-(2-Carboxy-4-methylthiazol-5-yl)ethyl phosphate. Reaction R09977. No gene is listed for this step.
Step 6: New starting compound: Aminoimidazole ribotide => 4-Amino-2-methyl-5-(phosphooxymethyl)pyrimidine. Aminoimidazole ribotide + S-Adenosyl-L-methionine <=> 4-Amino-2-methyl-5-(phosphooxymethyl)pyrimidine + 5'-Deoxyadenosine + L-Methionine + Formate + CO (R03472, EC 4.1.99.17). Catalysed by phosphomethylpyrimidine synthase: Sph21_1387.
Step 7: 4-Amino-2-methyl-5-(phosphooxymethyl)pyrimidine => 4-Amino-5-hydroxymethyl-2-methylpyrimidine diphosphate. ATP + 4-Amino-2-methyl-5-(phosphooxymethyl)pyrimidine <=> ADP + 4-Amino-5-hydroxymethyl-2-methylpyrimidine diphosphate (R04509, EC 2.7.4.7). Catalysed by hydroxymethylpyrimidine/phosphomethylpyrimidine kinase: Sph21_4500.
Step 8: 4-Amino-5-hydroxymethyl-2-methylpyrimidine diphosphate + 2-(2-Carboxy-4-methylthiazol-5-yl)ethyl phosphate => Thiamin monophosphate. 4-Amino-5-hydroxymethyl-2-methylpyrimidine diphosphate + 2-(2-Carboxy-4-methylthiazol-5-yl)ethyl phosphate <=> Thiamin monophosphate + Diphosphate + CO2 (R10712, EC 2.5.1.3). Catalysed by thiamine-phosphate pyrophosphorylase: Sph21_1385, Sph21_1386.
Step 9: Thiamin monophosphate => Thiamin diphosphate. ATP + Thiamin monophosphate <=> ADP + Thiamin diphosphate (R00617, EC 2.7.4.16). Catalysed by thiamine-monophosphate kinase: Sph21_1295.

Reaction sequence 12
Step 1: L-Glutamine => Carbamoyl phosphate. 2 ATP + L-Glutamine + HCO3- + H2O <=> 2 ADP + Orthophosphate + L-Glutamate + Carbamoyl phosphate (R00575, EC 6.3.5.5). Catalysed by carbamoyl-phosphate synthase large subunit: Sph21_1122; carbamoyl-phosphate synthase small subunit: Sph21_0334.
Step 2: Carbamoyl phosphate => N-Carbamoyl-L-aspartate. Carbamoyl phosphate + L-Aspartate <=> Orthophosphate + N-Carbamoyl-L-aspartate (R01397, EC 2.1.3.2). Catalysed by aspartate carbamoyltransferase catalytic subunit: Sph21_2230.
Step 3: N-Carbamoyl-L-aspartate => (S)-Dihydroorotate. (S)-Dihydroorotate + H2O <=> N-Carbamoyl-L-aspartate (R01993, EC 3.5.2.3). Catalysed by dihydroorotase: Sph21_2958, Sph21_3886, Sph21_5136.
Step 4: (S)-Dihydroorotate => Orotate. (S)-Dihydroorotate + Quinone <=> Orotate + Hydroquinone (R01868, EC 1.3.5.2). Catalysed by dihydroorotate dehydrogenase: Sph21_3536.
Step 5: Orotate + 5-Phospho-alpha-D-ribose 1-diphosphate => Orotidine 5'-phosphate. Orotidine 5'-phosphate + Diphosphate <=> Orotate + 5-Phospho-alpha-D-ribose 1-diphosphate (R01870, EC 2.4.2.10). Catalysed by orotate phosphoribosyltransferase: Sph21_3151.
Step 6: Orotidine 5'-phosphate => UMP. Orotidine 5'-phosphate <=> UMP + CO2 (R00965, EC 4.1.1.23). Catalysed by orotidine-5'-phosphate decarboxylase: Sph21_4018.

Reaction sequence 13 (genes listed for only part of it)
Step 1: Malonyl-[acyl-carrier protein] => Malonyl-[acp] methyl ester. Reaction R09543. No gene is listed for this step.
Step 2: Malonyl-[acp] methyl ester => 3-Ketoglutaryl-[acp] methyl ester. Malonyl-[acp] methyl ester + Malonyl-[acyl-carrier protein] <=> 3-Ketoglutaryl-[acp] methyl ester + CO2 + Acyl-carrier protein (R10115, EC 2.3.1.179). Catalysed by 3-oxoacyl-[acyl-carrier-protein] synthase II: Sph21_1357, Sph21_4075.
Step 3: 3-Ketoglutaryl-[acp] methyl ester => 3-Hydroxyglutaryl-[acp] methyl ester. 3-Ketoglutaryl-[acp] methyl ester + NADPH + H+ <=> 3-Hydroxyglutaryl-[acp] methyl ester + NADP+ (R10116, EC 1.1.1.100). Catalysed by 3-oxoacyl-[acyl-carrier protein] reductase: Sph21_0337, Sph21_2365, Sph21_2703, Sph21_4360.
Step 4: 3-Hydroxyglutaryl-[acp] methyl ester => Enoylglutaryl-[acp] methyl ester. Reaction R10117. No gene is listed for this step.
Step 5: Enoylglutaryl-[acp] methyl ester => Glutaryl-[acp] methyl ester. Enoylglutaryl-[acp] methyl ester + NADPH + H+ <=> Glutaryl-[acp] methyl ester + NADP+ (R10118, EC 1.3.1.10). Catalysed by enoyl-[acyl-carrier protein] reductase I: Sph21_0398.
Step 6: Glutaryl-[acp] methyl ester => 3-Ketopimeloyl-[acp] methyl ester. Glutaryl-[acp] methyl ester + Malonyl-[acyl-carrier protein] <=> 3-Ketopimeloyl-[acp] methyl ester + CO2 + Acyl-carrier protein (R10119, EC 2.3.1.179). Catalysed by 3-oxoacyl-[acyl-carrier-protein] synthase II: Sph21_1357, Sph21_4075.
Step 7: 3-Ketopimeloyl-[acp] methyl ester => 3-Hydroxypimeloyl-[acp] methyl ester. 3-Ketopimeloyl-[acp] methyl ester + NADPH + H+ <=> 3-Hydroxypimeloyl-[acp] methyl ester + NADP+ (R10120, EC 1.1.1.100). Catalysed by 3-oxoacyl-[acyl-carrier protein] reductase: Sph21_0337, Sph21_2365, Sph21_2703, Sph21_4360.
Step 8: 3-Hydroxypimeloyl-[acp] methyl ester => Enoylpimeloyl-[acp] methyl ester. Reaction R10121. No gene is listed for this step.
Step 9: Enoylpimeloyl-[acp] methyl ester => Pimeloyl-[acyl-carrier protein] methyl ester. Enoylpimeloyl-[acp] methyl ester + NADPH + H+ <=> Pimeloyl-[acyl-carrier protein] methyl ester + NADP+ (R10122, EC 1.3.1.10). Catalysed by enoyl-[acyl-carrier protein] reductase I: Sph21_0398.
Step 10: Pimeloyl-[acyl-carrier protein] methyl ester => Pimeloyl-[acyl-carrier protein]. Reaction R09725. No gene is listed for this step.

Reaction sequence 14 (genes listed for only part of it)
Step 1: L-Aspartate => Iminoaspartate. L-Aspartate + Oxygen <=> Iminoaspartate + Hydrogen peroxide (R00481, EC 1.4.3.16). Catalysed by L-aspartate oxidase: Sph21_1297.
Step 2: Iminoaspartate => Quinolinate. Reaction R04292. No gene is listed for this step.
Step 3: Quinolinate => Nicotinate D-ribonucleotide. Nicotinate D-ribonucleotide + Diphosphate + CO2 <=> Quinolinate + 5-Phospho-alpha-D-ribose 1-diphosphate (R03348, EC 2.4.2.19). Catalysed by nicotinate-nucleotide pyrophosphorylase (carboxylating): Sph21_2989.
Step 4: Nicotinate D-ribonucleotide => Deamino-NAD+. ATP + Nicotinate D-ribonucleotide <=> Diphosphate + Deamino-NAD+ (R03005, EC 2.7.7.18). Catalysed by nicotinate-nucleotide adenylyltransferase: Sph21_1512.
Step 5: Deamino-NAD+ => NAD+. ATP + Deamino-NAD+ + L-Glutamine + H2O <=> AMP + Diphosphate + NAD+ + L-Glutamate (R00257, EC 6.3.5.1). Catalysed by NAD+ synthase (glutamine-hydrolysing): Sph21_5225.

Reaction sequence 15 (genes listed for only part of it)
Step 1: Tetrahydrofolate => 5,10-Methylenetetrahydrofolate. 5,10-Methylenetetrahydrofolate + Glycine + H2O <=> Tetrahydrofolate + L-Serine (R00945, EC 2.1.2.1). Catalysed by glycine hydroxymethyltransferase: Sph21_1135.
Step 2: 5,10-Methylenetetrahydrofolate <=> 5,10-Methenyltetrahydrofolate. 5,10-Methylenetetrahydrofolate + NADP+ <=> 5,10-Methenyltetrahydrofolate + NADPH (R01220, EC 1.5.1.5). Catalysed by methylenetetrahydrofolate dehydrogenase (NADP+) / methenyltetrahydrofolate cyclohydrolase: Sph21_3450.
Step 3: 5,10-Methenyltetrahydrofolate <=> 10-Formyltetrahydrofolate. 5,10-Methenyltetrahydrofolate + H2O <=> 10-Formyltetrahydrofolate + H+ (R01655, EC 3.5.4.9). Catalysed by methylenetetrahydrofolate dehydrogenase (NADP+) / methenyltetrahydrofolate cyclohydrolase: Sph21_3450.
Step 4: 10-Formyltetrahydrofolate => Tetrahydrofolate. Reaction R00943. No gene is listed for this step.

Further reactions
Uroporphyrinogen III => Precorrin 2. 2 S-Adenosyl-L-methionine + Uroporphyrinogen III <=> 2 S-Adenosyl-L-homocysteine + Precorrin 2 (R03194, EC 2.1.1.107). Catalysed by uroporphyrin-III C-methyltransferase: Sph21_0556, Sph21_3191, Sph21_3749, Sph21_3750.
Hydrogenobyrinate a,c diamide => Cob(II)yrinate a,c diamide. Hydrogenobyrinate a,c diamide + Cobalt ion + ATP + H2O <=> Cob(II)yrinate a,c diamide + Orthophosphate + ADP + H+ (R05227, EC 6.6.1.2). Catalysed by cobaltochelatase CobN: Sph21_2114.
Demethylmenaquinol => Menaquinol. Demethylmenaquinol + S-Adenosyl-L-methionine <=> Menaquinol + S-Adenosyl-L-homocysteine (R09736, EC 2.1.1.163). Catalysed by demethylmenaquinone methyltransferase / 2-methoxy-6-polyprenyl-1,4-benzoquinol methylase: Sph21_5210.
4-Hydroxybenzoate + all-trans-Polyprenyl diphosphate => 4-Hydroxy-3-polyprenylbenzoate. all-trans-Polyprenyl diphosphate + 4-Hydroxybenzoate <=> 4-Hydroxy-3-polyprenylbenzoate + Diphosphate (R05000, EC 2.5.1.39). Catalysed by 4-hydroxybenzoate polyprenyltransferase: Sph21_5212.
4-Hydroxy-3-polyprenylbenzoate => 2-Polyprenylphenol. 2-Polyprenylphenol + CO2 <=> 4-Hydroxy-3-polyprenylbenzoate (R04985, EC 4.1.1.98). Catalysed by 4-hydroxy-3-polyprenylbenzoate decarboxylase: Sph21_2218; flavin prenyltransferase: Sph21_5119.
2-Methoxy-6-all-trans-polyprenyl-1,4-benzoquinol => 5-Methoxy-2-methyl-3-(all-trans-polyprenyl)benzene-1,4-diol. S-Adenosyl-L-methionine + 2-Methoxy-6-all-trans-polyprenyl-1,4-benzoquinol <=> S-Adenosyl-L-homocysteine + 5-Methoxy-2-methyl-3-(all-trans-polyprenyl)benzene-1,4-diol (R09737, EC 2.1.1.201). Catalysed by demethylmenaquinone methyltransferase / 2-methoxy-6-polyprenyl-1,4-benzoquinol methylase: Sph21_5210.
Cob(II)yrinate a,c diamide => Adenosyl cobyrinate a,c diamide. 2 ATP + 2 Cob(II)yrinate a,c diamide + [Reduced NADPH---hemoprotein reductase] <=> 2 Triphosphate + 2 Adenosyl cobyrinate a,c diamide + [Oxidized NADPH---hemoprotein reductase] (R12184, EC 2.5.1.17). Catalysed by cob(I)alamin adenosyltransferase: Sph21_3515.
Coproporphyrin III => Fe-coproporphyrin III. Fe-coproporphyrin III + 2 H+ <=> Coproporphyrin III + Fe2+ (R11329, EC 4.99.1.9). Catalysed by protoporphyrin/coproporphyrin ferrochelatase: Sph21_1071.
UDP-glucose => UDP-glucuronate. UDP-glucose + H2O + 2 NAD+ <=> UDP-glucuronate + 2 NADH + 2 H+ (R00286, EC 1.1.1.22). Catalysed by UDPglucose 6-dehydrogenase: Sph21_1960, Sph21_2004.
L-Gulonate => L-Gulono-1,4-lactone. L-Gulono-1,4-lactone + H2O <=> L-Gulonate (R02933, EC 3.1.1.17). Catalysed by gluconolactonase: Sph21_1253, Sph21_4037.
2-Oxo-3-hydroxy-4-phosphobutanoate <=> O-Phospho-4-hydroxy-L-threonine. O-Phospho-4-hydroxy-L-threonine + 2-Oxoglutarate <=> 2-Oxo-3-hydroxy-4-phosphobutanoate + L-Glutamate (R05085, EC 2.6.1.52). Catalysed by phosphoserine aminotransferase: Sph21_3090.
3-Amino-2-oxopropyl phosphate => Pyridoxine phosphate. 3-Amino-2-oxopropyl phosphate + 1-Deoxy-D-xylulose 5-phosphate <=> Pyridoxine phosphate + Orthophosphate + 2 H2O (R05838, EC 2.6.99.2). Catalysed by pyridoxine 5-phosphate synthase: Sph21_1240.
Pyridoxine phosphate => Pyridoxal phosphate. Pyridoxine phosphate + Oxygen <=> Hydrogen peroxide + Pyridoxal phosphate (R00278, EC 1.4.3.5). Catalysed by pyridoxamine 5'-phosphate oxidase: Sph21_3342.
Thiamin monophosphate => Thiamine. Thiamin monophosphate + H2O <=> Thiamine + Orthophosphate (R02135, EC 3.1.3.1). Catalysed by alkaline phosphatase: Sph21_0968, Sph21_2898.
Phosphoenolpyruvate => (2R)-O-Phospho-3-sulfolactate. (2R)-O-Phospho-3-sulfolactate <=> Sulfite + Phosphoenolpyruvate (R07476, EC 4.4.1.19). Catalysed by phosphosulfolactate synthase: Sph21_1338.
(2R)-O-Phospho-3-sulfolactate => (2R)-3-Sulfolactate. (2R)-O-Phospho-3-sulfolactate + H2O <=> (2R)-3-Sulfolactate + Orthophosphate (R05789, EC 3.1.3.71). Catalysed by 2-phosphosulfolactate phosphatase: Sph21_1169.
Precursor Z => Molybdopterin. Precursor Z + 2 Thiocarboxy-[sulfur-carrier protein] <=> Molybdopterin + 2 Sulfur-carrier protein (R09395, EC 2.8.1.12). Catalysed by molybdopterin synthase catalytic subunit: Sph21_0143, Sph21_5098.
Adenylated molybdopterin => Molybdoenzyme molybdenum cofactor. Adenylated molybdopterin + Molybdate <=> Molybdoenzyme molybdenum cofactor + AMP + H2O (R09735, EC 2.10.1.1). Catalysed by molybdopterin molybdotransferase: Sph21_3737, Sph21_3752.
8-Amino-7-(carboxyamino)nonanoate => Dethiobiotin. 8-Amino-7-(carboxyamino)nonanoate + ATP <=> Dethiobiotin + ADP + Orthophosphate (R12934, EC 6.3.3.3). Catalysed by dethiobiotin synthetase: Sph21_3314.
gamma-L-Glutamyl-L-cysteine => Glutathione. ATP + gamma-L-Glutamyl-L-cysteine + Glycine <=> ADP + Orthophosphate + Glutathione (R00497, EC 6.3.2.3). Catalysed by glutathione synthase: Sph21_4118.
Chorismate => 4-Amino-4-deoxychorismate. Chorismate + L-Glutamine <=> 4-Amino-4-deoxychorismate + L-Glutamate (R01716, EC 2.6.1.85). Catalysed by para-aminobenzoate synthetase component I: Sph21_2992.
Phylloquinone => Phylloquinol. Phylloquinone + NADH + H+ <=> Phylloquinol + NAD+ (R03816, EC 1.6.5.2). Catalysed by NAD(P)H dehydrogenase (quinone): Sph21_0974, Sph21_4322; NAD(P)H dehydrogenase (quinone): Sph21_4192.
Heme => Heme O. Heme + H2O + trans,trans-Farnesyl diphosphate <=> Heme O + Diphosphate (R07411, EC 2.5.1.141). Catalysed by heme o synthase: Sph21_1557.
Heme O => Heme A. Heme O + H2O + 2 Acceptor <=> Heme A + 2 Reduced acceptor (R07412, EC 1.17.99.9). Catalysed by heme a synthase: Sph21_1556.
GTP => 7,8-Dihydroneopterin 3'-triphosphate. GTP + H2O <=> 7,8-Dihydroneopterin 3'-triphosphate + Formate (R00424, EC 3.5.4.16). Catalysed by GTP cyclohydrolase IA: Sph21_1318.
7,8-Dihydroneopterin 3'-triphosphate => 6-Pyruvoyltetrahydropterin. 7,8-Dihydroneopterin 3'-triphosphate <=> 6-Pyruvoyltetrahydropterin + Triphosphate (R04286, EC 4.2.3.12). Catalysed by 6-pyruvoyltetrahydropterin/6-carboxytetrahydropterin synthase: Sph21_1319.
4-Methyl-5-(2-phosphooxyethyl)thiazole + 4-Amino-5-hydroxymethyl-2-methylpyrimidine diphosphate => Thiamin monophosphate. 4-Amino-5-hydroxymethyl-2-methylpyrimidine diphosphate + 4-Methyl-5-(2-phosphooxyethyl)thiazole <=> Diphosphate + Thiamin monophosphate (R03223, EC 2.5.1.3). Catalysed by thiamine-phosphate pyrophosphorylase: Sph21_1385, Sph21_1386.
Menaquinone => Menaquinol. Menaquinone + H+ + NADH <=> Menaquinol + NAD+ (R02964, EC 1.6.5.2). Catalysed by NAD(P)H dehydrogenase (quinone): Sph21_0974, Sph21_4322; NAD(P)H dehydrogenase (quinone): Sph21_4192.
NAD+ => NADP+. ATP + NAD+ <=> ADP + NADP+ (R00104, EC 2.7.1.23). Catalysed by NAD+ kinase: Sph21_5204.
Dihydrofolate <=> Folate. Dihydrofolate + NAD+ <=> Folate + NADH + H+ (R02235, EC 1.5.1.3). Catalysed by dihydrofolate reductase: Sph21_2972.
Folate => Tetrahydrofolate. Tetrahydrofolate + 2 NAD+ <=> Folate + 2 NADH + 2 H+ (R00937, EC 1.5.1.3). Catalysed by dihydrofolate reductase: Sph21_2972.
Tetrahydrofolate <=> THF-L-glutamate. ATP + Tetrahydrofolate + L-Glutamate <=> ADP + Orthophosphate + THF-L-glutamate (R00942, EC 6.3.2.17). Catalysed by dihydrofolate synthase / folylpolyglutamate synthase: Sph21_2223.
Folate => Tetrahydrofolate. Tetrahydrofolate + 2 NADP+ <=> Folate + 2 NADPH + 2 H+ (R00940, EC 1.5.1.3). Catalysed by dihydrofolate reductase: Sph21_2972.
Dihydrofolate <=> Folate. Dihydrofolate + NADP+ <=> Folate + NADPH + H+ (R02236, EC 1.5.1.3). Catalysed by dihydrofolate reductase: Sph21_2972.
4-Amino-5-hydroxymethyl-2-methylpyrimidine => 4-Amino-2-methyl-5-(phosphooxymethyl)pyrimidine. ATP + 4-Amino-5-hydroxymethyl-2-methylpyrimidine <=> ADP + 4-Amino-2-methyl-5-(phosphooxymethyl)pyrimidine (R03471, EC 2.7.1.49). Catalysed by hydroxymethylpyrimidine/phosphomethylpyrimidine kinase: Sph21_4500.
Enzyme N6-(dihydrolipoyl)lysine <=> Enzyme N6-(lipoyl)lysine. Enzyme N6-(dihydrolipoyl)lysine + NAD+ <=> Enzyme N6-(lipoyl)lysine + NADH + H+ (R07618, EC 1.8.1.4). Catalysed by dihydrolipoyl dehydrogenase: Sph21_1690, Sph21_3439.
L-Methionine => S-Adenosyl-L-methionine. Orthophosphate + Diphosphate + S-Adenosyl-L-methionine <=> ATP + L-Methionine + H2O (R00177, EC 2.5.1.6). Catalysed by S-adenosylmethionine synthetase: Sph21_1577.
Nicotinamide => Nicotinate. Nicotinamide + H2O <=> Nicotinate + Ammonia (R01268, EC 3.5.1.19). Catalysed by nicotinamidase/pyrazinamidase: Sph21_2153.
Nicotinate => Nicotinate D-ribonucleotide. Nicotinate D-ribonucleotide + Diphosphate + ADP + Orthophosphate <=> Nicotinate + 5-Phospho-alpha-D-ribose 1-diphosphate + ATP + H2O + H+ (R01724, EC 6.3.4.21). Catalysed by nicotinate phosphoribosyltransferase: Sph21_3065.
Cob(I)alamin => Cobamide coenzyme. ATP + Cob(I)alamin <=> Triphosphate + Cobamide coenzyme (R01492, EC 2.5.1.17). Catalysed by cob(I)alamin adenosyltransferase: Sph21_3515.
L-Cysteine => [Enzyme]-S-sulfanylcysteine. [Enzyme]-cysteine + L-Cysteine <=> [Enzyme]-S-sulfanylcysteine + L-Alanine (R07460, EC 2.8.1.7). Catalysed by cysteine desulfurase: Sph21_3019, Sph21_3741, Sph21_3997.
7,8-Dihydrobiopterin => Tetrahydrobiopterin. Tetrahydrobiopterin + NADP+ <=> 7,8-Dihydrobiopterin + NADPH + H+ (R11765, EC 1.5.1.3). Catalysed by dihydrofolate reductase: Sph21_2972.
THF-polyglutamate <=> THF-polyglutamate. ATP + THF-polyglutamate(n) + L-Glutamate <=> ADP + Orthophosphate + THF-polyglutamate(n+1) (R04241, EC 6.3.2.17). Catalysed by dihydrofolate synthase / folylpolyglutamate synthase: Sph21_2223.

Name of this pathway: Biosynthesis of cofactors - Sphingobacterium sp. 21
KEGG pathway shg01240
Class: Pathway map

Modules complete in this genome
Riboflavin biosynthesis, plants and bacteria, GTP => riboflavin/FMN/FAD (M00125)
Tetrahydrofolate biosynthesis, GTP => THF (M00126)
Adenine ribonucleotide biosynthesis, IMP => ADP,ATP (M00049)
Pyrimidine ribonucleotide biosynthesis, UMP => UDP/UTP,CDP/CTP (M00052)
Pantothenate biosynthesis, valine/L-aspartate => pantothenate (M00119)
Coenzyme A biosynthesis, pantothenate => CoA (M00120)
Heme biosynthesis, plants and bacteria, glutamate => heme (M00121)
Biotin biosynthesis, pimeloyl-ACP/CoA => biotin (M00123)
Lipoic acid biosynthesis, plants and bacteria, octanoyl-ACP => dihydrolipoyl-E2/H (M00881)
Menaquinone biosynthesis, futalosine pathway (M00930)
